One subsystem of MIT1002_2OrMore_SEED_model (C-CoMP-STC/GEM-mit1002), a genome-scale metabolic model of Alteromonas macleodii: 4 reactions and 3 genes.
The model file names no subsystems; reactions are grouped by the subsystem or pathway that their identifiers have in BiGG, VMH, KEGG or MetaCyc, so a group may be only a fragment of its pathway.

1. 1D myo Inositol 1 phosphate phosphohydrolase, EC 3.1.3.25
   H2O + Inositol 1-phosphate -> Phosphate + L-Inositol  (cytosol_0)
   Genes: MIT1002_02807

2. myo-Inositol-hexakisphosphate 3-phosphohydrolase, EC 3.1.3.62, 3.1.3.8
   H2O + Phytate -> Phosphate + H+ + Inositol 1,2,4,5,6-pentakisphosphate  (cytosol_0)
   Genes: MIT1002_01202

3. 1D myo Inositol 4 phosphate phosphohydrolase, EC 3.1.3.25
   H2O + Inositol 4-phosphate -> Phosphate + L-Inositol  (cytosol_0)
   Genes: MIT1002_02807

4. 2,4,6/3,5-Pentahydroxycyclohexanone hydro-lyase, EC 4.2.1.44
   2-Inosose -> H2O + DKDI  (cytosol_0)
   Genes: MIT1002_00365

Subsystem: Inositol phosphate metabolism